One subsystem of 574093.3 (emmamglass/PATHGENN), a genome-scale metabolic model of Streptococcus pneumoniae AP200: 6 reactions and 9 genes.
The model file names no subsystems; reactions are grouped by the subsystem or pathway that their identifiers have in BiGG, VMH, KEGG or MetaCyc, so a group may be only a fragment of its pathway.
Gene identifiers with a prefix, such as fbt:D770_25305, appear to be sequence matches in KEGG and can belong to other species.

1. Acylamide aminohydrolase, EC 3.5.1.4
   Benzamide + H2O => Benzoate + NH3  (cytosol)
   Genes: fbt:D770_25305 or vei:Veis_0353 or lagg:B0E33_10030

2. vanillin:NAD oxidoreductase, EC 1.2.1.67
   Vanillin + H2O + NAD <=> Vanillate + NADH + 2 H+  (cytosol)
   Genes: pstg:E8M01_18255

3. Nitrobenzene 1,2-Dioxygenase, EC 1.14.-.-
   Nitrobenzol + O2 + 2 H+ <=> Catechol + Nitrite  (cytosol)
   Genes: pbm:CL52_14600

4. (S)-2-Hydroxy-2-Phenylacetate:Acceptor 2-Oxidoreductase, EC 1.1.99.31
   (S)-Mandelate + FMN <=> Benzoylformate + FMNH2  (cytosol)
   Genes: bhm:D558_0941

5. 4-Nitrophenylphosphatase, EC 3.1.3.1, 3.1.3.2, 3.1.3.41
   4-Nitrophenyl phosphate + H2O <=> PNP + Phosphate  (cytosol)
   Genes: hli:HLI_17305 or spd:SPD_1238

6. Benzoyl phosphate phosphohydrolase, EC 3.6.1.7
   Benzoyl phosphate + H2O => Phosphate + H+ + Benzoate  (cytosol)
   Genes: spr:spr1789

Genes: fbt:D770_25305, vei:Veis_0353, lagg:B0E33_10030, pstg:E8M01_18255, pbm:CL52_14600, bhm:D558_0941, hli:HLI_17305, spd:SPD_1238, spr:spr1789

Subsystem: Aminobenzoate degradation